AGORA2 Escherichia fergusonii B253: Ascorbate and aldarate metabolism
Organism: Escherichia fergusonii B253
6 reactions and 4 genes.

1. L-ascorbate 6-phosphate lactonase, EC 3.1.1.-
   L-ascorbate-6-phosphate + Water → 3-keto-L-gulonate-6-phosphate + proton  (cytosol)
   Genes: ERIG_RS06420
   MetaNetX MNXR68413

2. galactarate dehydratase, EC 4.2.1.42
   D-Galactarate → 5-Dehydro-4-deoxy-D-glucarate + Water  (cytosol)
   Genes: ERIG_RS06970
   MetaNetX MNXR2498

3. 5-dehydro-4-deoxyglucarate aldolase, EC 4.1.2.20
   5-Dehydro-4-deoxy-D-glucarate → 2-Hydroxy-3-oxopropanoate + Pyruvate  (cytosol)
   Genes: ERIG_RS06975
   MetaNetX MNXR2674

4. 2-dehydro-3-deoxyglucarate aldolase (EC 4.1.2.20)
   2-Hydroxy-3-oxopropanoate + Pyruvate ⇌ 2-Dehydro-3-deoxy-D-glucarate  (cytosol)
   Genes: ERIG_RS06975
   MetaNetX MNXR6097

5. glucarate dehydratase, EC 4.2.1.40
   D-glucarate(2-) → 5-Dehydro-4-deoxy-D-glucarate + Water  (cytosol)
   Genes: ERIG_RS01695
   MetaNetX MNXR2675

6. D-glucarate hydro-lyase, EC 4.2.1.40
   D-glucarate(2-) → 2-Dehydro-3-deoxy-D-glucarate + Water  (cytosol)
   Genes: ERIG_RS01695
   MetaNetX MNXR17798